Biosynthesis of secondary metabolites - Flagellimonas marinaquae (part 2 of 2)
KEGG pathway maqi01110
Organism: Flagellimonas marinaquae (Prokaryotes > Bacteria > Bacteroidota > Flagellimonas)
The steps and any description are KEGG's general ones. This genome's genes are matched to them by orthology.

## Further reactions
  trans,trans-Farnesyl diphosphate <=> di-trans,poly-cis-Undecaprenyl diphosphate. trans,trans-Farnesyl diphosphate + 8 Isopentenyl diphosphate <=> di-trans,poly-cis-Undecaprenyl diphosphate + 8 Diphosphate (R06447, EC 2.5.1.31). Catalysed by undecaprenyl diphosphate synthase: LDL77_12225.
  trans,trans-Farnesyl diphosphate <=> all-trans-Octaprenyl diphosphate. trans,trans-Farnesyl diphosphate + 5 Isopentenyl diphosphate <=> all-trans-Octaprenyl diphosphate + 5 Diphosphate (R09248, EC 2.5.1.90). Catalysed by octaprenyl-diphosphate synthase: LDL77_12555.
  S-Farnesyl protein <=> Protein C-terminal S-farnesyl-L-cysteine. S-Farnesyl protein + H2O <=> Protein C-terminal S-farnesyl-L-cysteine + Peptide (R09845, EC 3.4.24.84). Catalysed by STE24 endopeptidase: LDL77_03015.
  Acyl-carrier protein + Malonyl-CoA <=> Malonyl-[acyl-carrier protein]. Malonyl-CoA + Acyl-carrier protein <=> CoA + Malonyl-[acyl-carrier protein] (R01626, EC 2.3.1.39). Catalysed by [acyl-carrier-protein] S-malonyltransferase: fabD (LDL77_12055).
  Acetyl-CoA <=> Malonyl-CoA. ATP + Acetyl-CoA + HCO3- <=> ADP + Orthophosphate + Malonyl-CoA (R00742, EC 6.4.1.2). Catalysed by acetyl-CoA carboxylase, biotin carboxylase subunit: accC (LDL77_08180); acetyl-CoA carboxylase carboxyl transferase subunit alpha: LDL77_14100; acetyl-CoA carboxylase carboxyl transferase subunit beta: accD (LDL77_12800); acetyl-CoA carboxylase biotin carboxyl carrier protein: accB (LDL77_08175).
  Acetaldehyde <=> Acetate. Acetaldehyde + NAD+ + H2O <=> Acetate + NADH + H+ (R00710, EC 1.2.1.3). Catalysed by aldehyde dehydrogenase (NAD+): LDL77_18365.
  Acetate <=> Acetyl-CoA. ATP + Acetate + CoA <=> AMP + Diphosphate + Acetyl-CoA (R00235, EC 6.2.1.1). Catalysed by acetyl-CoA synthetase: acs (LDL77_03565).
  Propanoyl-CoA + Acetyl-CoA <=> 2-Methylacetoacetyl-CoA. Propanoyl-CoA + Acetyl-CoA <=> CoA + 2-Methylacetoacetyl-CoA (R00927, EC 2.3.1.16). Catalysed by acetyl-CoA acyltransferase: LDL77_00615.
  cis-beta-D-Glucosyl-2-hydroxycinnamate <=> cis-2-Hydroxycinnamate. cis-beta-D-Glucosyl-2-hydroxycinnamate + H2O <=> cis-2-Hydroxycinnamate + D-Glucose (R04998, EC 3.2.1.21). Catalysed by beta-glucosidase: bglX (LDL77_00975), LDL77_16815.
  Acetaldehyde <=> Acetate. Acetaldehyde + NADP+ + H2O <=> Acetate + NADPH + H+ (R00711, EC 1.2.1.-). Catalysed by aldehyde dehydrogenase: LDL77_04140.
  Malonyl-CoA <=> Dodecanoyl-[acyl-carrier protein]. Malonyl-CoA + Acetyl-CoA <=> Dodecanoyl-[acyl-carrier protein] (R11671). Catalysed by 3-oxoacyl-[acyl-carrier protein] reductase: LDL77_05240, LDL77_10020, fabG (LDL77_18050); enoyl-[acyl-carrier protein] reductase I: LDL77_19720; [acyl-carrier-protein] S-malonyltransferase: fabD.
  L-Aspartate <=> Oxaloacetate. L-Aspartate + 2-Oxoglutarate <=> Oxaloacetate + L-Glutamate (R00355, EC 2.6.1.1). Catalysed by aspartate aminotransferase: LDL77_12840, LDL77_13135.
  Oxaloacetate <=> Phosphoenolpyruvate. ATP + Oxaloacetate <=> ADP + Phosphoenolpyruvate + CO2 (R00341, EC 4.1.1.49). Catalysed by phosphoenolpyruvate carboxykinase (ATP): pckA (LDL77_06990), pckA (LDL77_11490).
  Pyruvate <=> Phosphoenolpyruvate. ATP + Pyruvate + H2O <=> AMP + Phosphoenolpyruvate + Orthophosphate (R00199, EC 2.7.9.2). Catalysed by pyruvate, water dikinase: LDL77_10330.
  Pyruvate <=> Phosphoenolpyruvate. ATP + Pyruvate <=> ADP + Phosphoenolpyruvate (R00200, EC 2.7.1.40). Catalysed by pyruvate kinase: pyk (LDL77_07920).
  Pyruvate <=> Acetyl-CoA. Pyruvate + CoA + NAD+ <=> Acetyl-CoA + CO2 + NADH + H+ (R00209, EC 1.2.1.104). Catalysed by pyruvate dehydrogenase E1 component subunit alpha: pdhA (LDL77_05395); pyruvate dehydrogenase E1 component subunit beta: LDL77_12325; dihydrolipoyl dehydrogenase: lpdA; pyruvate dehydrogenase E2 component (dihydrolipoyllysine-residue acetyltransferase): LDL77_05390.
  Sinapyl alcohol <=> Syringyl lignin (R03919, EC 1.11.1.21). Catalysed by catalase-peroxidase: katG (LDL77_07480).
  3,4-Dihydroxy-L-phenylalanine <=> Dopamine. 3,4-Dihydroxy-L-phenylalanine <=> Dopamine + CO2 (R02080, EC 4.1.1.28). Catalysed by aromatic-L-amino-acid/L-tryptophan decarboxylase: LDL77_12485.
  L-Tyrosine <=> 3-(4-Hydroxyphenyl)pyruvate. L-Tyrosine + 2-Oxoglutarate <=> 3-(4-Hydroxyphenyl)pyruvate + L-Glutamate (R00734, EC 2.6.1.1, 2.6.1.9). Catalysed by aspartate aminotransferase: LDL77_12840, LDL77_13135; histidinol-phosphate aminotransferase: LDL77_07880, LDL77_11660, hisC.
  L-Tyrosine <=> Tyramine. L-Tyrosine <=> Tyramine + CO2 (R00736, EC 4.1.1.28). Catalysed by aromatic-L-amino-acid/L-tryptophan decarboxylase: LDL77_12485.
  Coniferyl alcohol <=> Guaiacyl lignin (R02596, EC 1.11.1.21). Catalysed by catalase-peroxidase: katG.
  4-Coumaryl alcohol <=> p-Hydroxyphenyl lignin (R04007, EC 1.11.1.21). Catalysed by catalase-peroxidase: katG.
  all-trans-Neurosporene <=> beta-Zeacarotene (R04801, EC 5.5.1.19). Catalysed by lycopene beta-cyclase: LDL77_09970.
  Dimethylallyl diphosphate <=> tRNA containing 6-isopentenyladenosine. Dimethylallyl diphosphate + tRNA adenine <=> Diphosphate + tRNA containing 6-isopentenyladenosine (R01122, EC 2.5.1.75). Catalysed by tRNA dimethylallyltransferase: miaA (LDL77_19685).
  Menaquinone <=> Menaquinol. Menaquinone + H+ + NADH <=> Menaquinol + NAD+ (R02964, EC 1.6.5.2). Catalysed by NAD(P)H dehydrogenase (quinone): LDL77_02740, LDL77_15755.
  Phylloquinol <=> Phylloquinone. Phylloquinone + NADH + H+ <=> Phylloquinol + NAD+ (R03816, EC 1.6.5.2). Catalysed by NAD(P)H dehydrogenase (quinone): LDL77_02740, LDL77_15755.
  2-Oxoglutarate <=> Succinyl-CoA. 2-Oxoglutarate + CoA + NAD+ <=> Succinyl-CoA + CO2 + NADH + H+ (R08549, EC 1.2.1.105). Catalysed by 2-oxoglutarate dehydrogenase E1 component: LDL77_11540; dihydrolipoyl dehydrogenase: lpdA; 2-oxoglutarate dehydrogenase E2 component (dihydrolipoamide succinyltransferase): odhB (LDL77_11545), LDL77_13635.
  L-Glutamate <=> 2-Oxoglutarate. 2 L-Glutamate + NADP+ <=> L-Glutamine + 2-Oxoglutarate + NADPH + H+ (R00114, EC 1.4.1.13). Catalysed by glutamate synthase (NADPH) large chain: gltB (LDL77_05635); glutamate synthase (NADPH) small chain: LDL77_05640.
  L-Glutamate <=> L-Glutamyl 5-phosphate. ATP + L-Glutamate <=> ADP + L-Glutamyl 5-phosphate (R00239, EC 2.7.2.11). Catalysed by glutamate 5-kinase: proB (LDL77_10830).
  N-Acetyl-L-glutamate <=> N-Acetyl-L-glutamate 5-phosphate. ATP + N-Acetyl-L-glutamate <=> ADP + N-Acetyl-L-glutamate 5-phosphate (R02649, EC 2.7.2.8). Catalysed by acetylglutamate kinase: argB (LDL77_06645).
  Uroporphyrinogen I <=> Coproporphyrinogen I. Uroporphyrinogen I <=> Coproporphyrinogen I + 4 CO2 (R04972, EC 4.1.1.37). Catalysed by uroporphyrinogen decarboxylase: hemE.
  Protoporphyrin <=> Magnesium protoporphyrin. ATP + Protoporphyrin + Magnesium cation + H2O <=> ADP + Orthophosphate + Magnesium protoporphyrin + 2 H+ (R03877, EC 6.6.1.1). Catalysed by magnesium chelatase subunit I: LDL77_18160.
  Heme <=> Heme O. Heme + H2O + trans,trans-Farnesyl diphosphate <=> Heme O + Diphosphate (R07411, EC 2.5.1.141). Catalysed by heme o synthase: cyoE (LDL77_11925).
  Heme O <=> Heme A. Heme O + H2O + 2 Acceptor <=> Heme A + 2 Reduced acceptor (R07412, EC 1.17.99.9). Catalysed by heme a synthase: LDL77_03360.
  3-Phospho-D-glycerate <=> 3-Phospho-D-glyceroyl phosphate. ATP + 3-Phospho-D-glycerate <=> ADP + 3-Phospho-D-glyceroyl phosphate (R01512, EC 2.7.2.3). Catalysed by phosphoglycerate kinase: LDL77_09010.
  3-Phospho-D-glycerate <=> 3-Phosphonooxypyruvate. 3-Phospho-D-glycerate + NAD+ <=> 3-Phosphonooxypyruvate + NADH + H+ (R01513, EC 1.1.1.95). Catalysed by D-3-phosphoglycerate dehydrogenase / 2-oxoglutarate reductase: serA (LDL77_00175), LDL77_10635, LDL77_17905.
  L-Serine <=> Pyruvate. L-Serine <=> Pyruvate + Ammonia (R00220, EC 4.3.1.17, 4.3.1.19). Catalysed by L-serine dehydratase: LDL77_19475; threonine dehydratase: LDL77_11395, ilvA (LDL77_18835).
  O-Phospho-L-serine <=> 3-Phosphonooxypyruvate. O-Phospho-L-serine + 2-Oxoglutarate <=> 3-Phosphonooxypyruvate + L-Glutamate (R04173, EC 2.6.1.52). Catalysed by phosphoserine aminotransferase: serC (LDL77_17910).
  L-Serine <=> L-Cysteine. L-Serine + Hydrogen sulfide <=> L-Cysteine + H2O (R00891, EC 4.2.1.22). Catalysed by cystathionine beta-synthase: LDL77_17610.
  L-Serine <=> L-Cystathionine. L-Serine + L-Homocysteine <=> L-Cystathionine + H2O (R01290, EC 4.2.1.22). Catalysed by cystathionine beta-synthase: LDL77_17610.
  L-Cystathionine <=> L-Cysteine. L-Cystathionine + H2O <=> L-Cysteine + Ammonia + 2-Oxobutanoate (R01001, EC 4.4.1.1). Catalysed by cystathionine gamma-lyase: LDL77_07600.
  L-Cystathionine <=> L-Homocysteine. L-Cystathionine + H2O <=> L-Homocysteine + Ammonia + Pyruvate (R01286, EC 4.4.1.13). Catalysed by cysteine-S-conjugate beta-lyase: LDL77_17425.
  L-Homocysteine <=> L-Methionine. 5-Methyltetrahydrofolate + L-Homocysteine <=> Tetrahydrofolate + L-Methionine (R00946, EC 2.1.1.13). Catalysed by 5-methyltetrahydrofolate--homocysteine methyltransferase: LDL77_12440, metH (LDL77_12445).
  2-(2'-Methylthio)ethylmalic acid <=> 3-(2'-Methylthio)ethylmalic acid (R08620, EC 4.2.1.170). Catalysed by 3-isopropylmalate/(R)-2-methylmalate dehydratase large subunit: leuC.
  2-Oxo-5-methylthiopentanoic acid <=> Homomethionine. 2-Oxo-5-methylthiopentanoic acid + L-Amino acid <=> Homomethionine + 2-Oxo acid (R08622, EC 2.6.1.-). Catalysed by branched-chain amino acid aminotransferase: LDL77_03770, LDL77_17300.
  L-Homocysteine <=> L-Methionine. 5-Methyltetrahydropteroyltri-L-glutamate + L-Homocysteine <=> Tetrahydropteroyltri-L-glutamate + L-Methionine (R04405, EC 2.1.1.14). Catalysed by 5-methyltetrahydropteroyltriglutamate--homocysteine methyltransferase: metE (LDL77_01060).
  D-Glycerate <=> 2-Phospho-D-glycerate. D-Glycerate + ATP <=> 2-Phospho-D-glycerate + ADP (R08572, EC 2.7.1.165). Catalysed by glycerate 2-kinase: LDL77_10470.
  2-Phospho-D-glycerate <=> Phosphoenolpyruvate. 2-Phospho-D-glycerate <=> Phosphoenolpyruvate + H2O (R00658, EC 4.2.1.11). Catalysed by enolase 1/2/3: eno (LDL77_04975).
  2-Phospho-D-glycerate <=> 3-Phospho-D-glycerate (R01518, EC 5.4.2.12). Catalysed by 2,3-bisphosphoglycerate-independent phosphoglycerate mutase: gpmI (LDL77_12945).
  Ammonia <=> L-Glutamine. L-Glutamine + H2O <=> L-Glutamate + Ammonia (R00256, EC 6.3.5.5). Catalysed by carbamoyl-phosphate synthase large subunit: carB; carbamoyl-phosphate synthase small subunit: carA.
  L-Proline <=> (S)-1-Pyrroline-5-carboxylate. L-Proline + NAD+ <=> (S)-1-Pyrroline-5-carboxylate + NADH + H+ (R01248, EC 1.5.1.2). Catalysed by pyrroline-5-carboxylate reductase: proC (LDL77_06625), proC (LDL77_10835).
  L-Proline <=> (S)-1-Pyrroline-5-carboxylate. L-Proline + NADP+ <=> (S)-1-Pyrroline-5-carboxylate + NADPH + H+ (R01251, EC 1.5.1.2). Catalysed by pyrroline-5-carboxylate reductase: proC.
  L-Proline <=> (S)-1-Pyrroline-5-carboxylate. L-Proline + Quinone <=> (S)-1-Pyrroline-5-carboxylate + Hydroquinone (R01253, EC 1.5.5.2). Catalysed by proline dehydrogenase: LDL77_16115, LDL77_17985.
  ATP + Glycerol <=> ADP + sn-Glycerol 3-phosphate (R00847, EC 2.7.1.30). Catalysed by glycerol kinase: glpK (LDL77_06740).
  Links D-Glyceraldehyde and D-Glycerate. D-Glyceraldehyde + NAD+ + H2O <=> D-Glycerate + NADH + H+ (R01752, EC 1.2.1.3). Catalysed by aldehyde dehydrogenase (NAD+): LDL77_18365.
  CDP-diacylglycerol <=> Phosphatidylserine. CDP-diacylglycerol + L-Serine <=> CMP + Phosphatidylserine (R01800, EC 2.7.8.8). Catalysed by CDP-diacylglycerol---serine O-phosphatidyltransferase: LDL77_03170.
  Phosphatidylserine <=> Phosphatidylethanolamine. Phosphatidylserine <=> Phosphatidylethanolamine + CO2 (R02055, EC 4.1.1.65). Catalysed by phosphatidylserine decarboxylase: LDL77_13180.
  Phosphatidate <=> CDP-diacylglycerol. CTP + Phosphatidate <=> Diphosphate + CDP-diacylglycerol (R01799, EC 2.7.7.41). Catalysed by phosphatidate cytidylyltransferase: LDL77_13185.
  Phosphatidate <=> 1-Acyl-sn-glycerol 3-phosphate. Phosphatidate + CoA <=> 1-Acyl-sn-glycerol 3-phosphate + Acyl-CoA (R02241, EC 2.3.1.51). Catalysed by 1-acyl-sn-glycerol-3-phosphate acyltransferase: LDL77_09315, LDL77_09735.
  1,2-Diacyl-sn-glycerol <=> Phosphatidate. ATP + 1,2-Diacyl-sn-glycerol <=> ADP + Phosphatidate (R02240, EC 2.7.1.107). Catalysed by diacylglycerol kinase (ATP): LDL77_18980.
  Phosphatidylcholine <=> (9Z,12Z,15Z)-Octadecatrienoic acid. Phosphatidylcholine + H2O <=> 1-Acyl-sn-glycero-3-phosphocholine + (9Z,12Z,15Z)-Octadecatrienoic acid (R07859, EC 3.1.1.4). Catalysed by phospholipase A1/A2: LDL77_02665.
  Phosphatidylcholine <=> (9Z,12Z,15Z)-Octadecatrienoic acid. Phosphatidylcholine + H2O <=> 2-Acyl-sn-glycero-3-phosphocholine + (9Z,12Z,15Z)-Octadecatrienoic acid (R07860, EC 3.1.1.32). Catalysed by phospholipase A1/A2: LDL77_02665.
  ADP <=> ATP. ATP + NDP <=> ADP + Nucleoside triphosphate (R00331, EC 2.7.4.6). Catalysed by nucleoside-diphosphate kinase: LDL77_02965.
  L-Ornithine <=> L-Glutamate 5-semialdehyde. L-Ornithine + 2-Oxoglutarate <=> L-Glutamate 5-semialdehyde + L-Glutamate (R00667, EC 2.6.1.13). Catalysed by ornithine--oxo-acid transaminase: rocD (LDL77_14215).
  L-Glutamate 5-semialdehyde <=> L-Glutamyl 5-phosphate. L-Glutamate 5-semialdehyde + Orthophosphate + NADP+ <=> L-Glutamyl 5-phosphate + NADPH + H+ (R03313, EC 1.2.1.41). Catalysed by glutamate-5-semialdehyde dehydrogenase: LDL77_10825.
  N-Acetyl-L-glutamate 5-semialdehyde <=> N-Acetyl-L-glutamate 5-phosphate. N-Acetyl-L-glutamate 5-semialdehyde + Orthophosphate + NADP+ <=> N-Acetyl-L-glutamate 5-phosphate + NADPH + H+ (R03443, EC 1.2.1.38). Catalysed by N-acetyl-gamma-glutamyl-phosphate reductase: argC (LDL77_06620).
  sn-Glycerol 3-phosphate <=> Glycerone phosphate. sn-Glycerol 3-phosphate + NAD+ <=> Glycerone phosphate + NADH + H+ (R00842, EC 1.1.1.94). Catalysed by glycerol-3-phosphate dehydrogenase (NAD(P)+): LDL77_07700.
  sn-Glycerol 3-phosphate <=> Glycerone phosphate. sn-Glycerol 3-phosphate + NADP+ <=> Glycerone phosphate + NADPH + H+ (R00844, EC 1.1.1.94). Catalysed by glycerol-3-phosphate dehydrogenase (NAD(P)+): LDL77_07700.
  sn-Glycerol 3-phosphate <=> Glycerone phosphate. sn-Glycerol 3-phosphate + FAD <=> Glycerone phosphate + FADH2 (R00848, EC 1.1.5.3). Catalysed by glycerol-3-phosphate dehydrogenase: LDL77_07705.
  D-Ribulose 5-phosphate <=> D-Xylulose 5-phosphate (R01529, EC 5.1.3.1). Catalysed by ribulose-phosphate 3-epimerase: rpe (LDL77_12765).
  2-Polyprenyl-6-methoxy-1,4-benzoquinone <=> 2-Polyprenyl-3-methyl-6-methoxy-1,4-benzoquinone. 2-Polyprenyl-6-methoxy-1,4-benzoquinone + S-Adenosyl-L-methionine <=> 2-Polyprenyl-3-methyl-6-methoxy-1,4-benzoquinone + S-Adenosyl-L-homocysteine (R08774). Catalysed by demethylmenaquinone methyltransferase / 2-methoxy-6-polyprenyl-1,4-benzoquinol methylase: ubiE.
  D-Fructose 6-phosphate <=> D-Fructose 1,6-bisphosphate. ATP + D-Fructose 6-phosphate <=> ADP + D-Fructose 1,6-bisphosphate (R00756, EC 2.7.1.11). Catalysed by 6-phosphofructokinase 1: LDL77_01700, LDL77_11495, pfkA (LDL77_16940).
  D-Fructose 1,6-bisphosphate <=> Glycerone phosphate + D-Glyceraldehyde 3-phosphate (R01068, EC 4.1.2.13). Catalysed by fructose-bisphosphate aldolase, class II: fbaA (LDL77_12805); fructose-bisphosphate aldolase, class I: LDL77_01665.
  D-Glyceraldehyde 3-phosphate <=> Glycerone phosphate (R01015, EC 5.3.1.1). Catalysed by triosephosphate isomerase (TIM): tpiA (LDL77_04010).
  D-Glyceraldehyde 3-phosphate <=> 3-Phospho-D-glyceroyl phosphate. D-Glyceraldehyde 3-phosphate + Orthophosphate + NAD+ <=> 3-Phospho-D-glyceroyl phosphate + NADH + H+ (R01061, EC 1.2.1.12, 1.2.1.59). Catalysed by glyceraldehyde 3-phosphate dehydrogenase (phosphorylating): LDL77_00050, gap (LDL77_13100), gap (LDL77_16945); glyceraldehyde-3-phosphate dehydrogenase (NAD(P)+) (phosphorylating): LDL77_01660.
  D-Glyceraldehyde 3-phosphate <=> 3-Phospho-D-glyceroyl phosphate. D-Glyceraldehyde 3-phosphate + Orthophosphate + NADP+ <=> 3-Phospho-D-glyceroyl phosphate + NADPH + H+ (R01063, EC 1.2.1.59). Catalysed by glyceraldehyde-3-phosphate dehydrogenase (NAD(P)+) (phosphorylating): LDL77_01660.
  D-Glyceraldehyde 3-phosphate + D-Fructose 6-phosphate <=> D-Erythrose 4-phosphate + D-Xylulose 5-phosphate. D-Fructose 6-phosphate + D-Glyceraldehyde 3-phosphate <=> D-Erythrose 4-phosphate + D-Xylulose 5-phosphate (R01067, EC 2.2.1.1). Catalysed by transketolase: LDL77_14080, LDL77_14085.
  D-Glyceraldehyde 3-phosphate + Sedoheptulose 7-phosphate <=> D-Xylulose 5-phosphate + D-Ribose 5-phosphate. Sedoheptulose 7-phosphate + D-Glyceraldehyde 3-phosphate <=> D-Ribose 5-phosphate + D-Xylulose 5-phosphate (R01641, EC 2.2.1.1). Catalysed by transketolase: LDL77_14080, LDL77_14085.
  D-Ribose 5-phosphate <=> 5-Phospho-alpha-D-ribose 1-diphosphate. ATP + D-Ribose 5-phosphate <=> AMP + 5-Phospho-alpha-D-ribose 1-diphosphate (R01049, EC 2.7.6.1). Catalysed by ribose-phosphate pyrophosphokinase: LDL77_01755, LDL77_10705.
  D-Ribose 5-phosphate <=> D-Ribulose 5-phosphate (R01056, EC 5.3.1.6). Catalysed by ribose 5-phosphate isomerase B: rpiB (LDL77_08860).
  D-Glyceraldehyde 3-phosphate + Sedoheptulose 7-phosphate <=> D-Erythrose 4-phosphate + D-Fructose 6-phosphate. Sedoheptulose 7-phosphate + D-Glyceraldehyde 3-phosphate <=> D-Erythrose 4-phosphate + D-Fructose 6-phosphate (R08575, EC 2.2.1.2). Catalysed by transaldolase: fsa (LDL77_19540).
  D-Fructose 6-phosphate <=> D-Fructose 1,6-bisphosphate. D-Fructose 1,6-bisphosphate + H2O <=> D-Fructose 6-phosphate + Orthophosphate (R00762, EC 3.1.3.11). Catalysed by fructose-1,6-bisphosphatase I: fbp (LDL77_10590).
  2-Oxoadipate <=> Glutaryl-CoA. 2-Oxoadipate + CoA + NAD+ <=> Glutaryl-CoA + CO2 + NADH + H+ (R01933, EC 1.2.1.-). Catalysed by dihydrolipoyl dehydrogenase: lpdA; 2-oxoglutarate dehydrogenase E2 component (dihydrolipoamide succinyltransferase): odhB, LDL77_13635.
  Glutaryl-CoA <=> Crotonoyl-CoA. Glutaryl-CoA + Electron-transferring flavoprotein <=> Crotonoyl-CoA + Reduced electron-transferring flavoprotein + CO2 (R02488, EC 1.3.8.6). Catalysed by glutaryl-CoA dehydrogenase: LDL77_11145.
  Indole <=> L-Tryptophan. L-Serine + Indole <=> L-Tryptophan + H2O (R00674, EC 4.2.1.20). Catalysed by tryptophan synthase alpha chain: trpA; tryptophan synthase beta chain: trpB.
  L-Arginine <=> Agmatine. L-Arginine <=> Agmatine + CO2 (R00566, EC 4.1.1.19). Catalysed by arginine decarboxylase: LDL77_00945.
  Agmatine <=> Putrescine. Agmatine + H2O <=> Putrescine + Urea (R01157, EC 3.5.3.11). Catalysed by agmatinase: speB (LDL77_00940).
  Agmatine <=> N-Carbamoylputrescine. Agmatine + H2O <=> N-Carbamoylputrescine + Ammonia (R01416, EC 3.5.3.12). Catalysed by agmatine deiminase: LDL77_18235.
  N1-(3-Aminopropyl)agmatine <=> Spermidine. N1-(3-Aminopropyl)agmatine + H2O <=> Spermidine + Urea (R10347, EC 3.5.3.24). Catalysed by N1-aminopropylagmatine ureohydrolase: speB.
  Propanoyl-CoA <=> (S)-Methylmalonyl-CoA. ATP + Propanoyl-CoA + HCO3- <=> ADP + Orthophosphate + (S)-Methylmalonyl-CoA (R01859, EC 6.4.1.3). Catalysed by propionyl-CoA carboxylase beta subunit: LDL77_02845.
  Prephenate <=> 3-(4-Hydroxyphenyl)pyruvate. Prephenate + NAD+ <=> 3-(4-Hydroxyphenyl)pyruvate + CO2 + NADH + H+ (R01728, EC 1.3.1.12). Catalysed by prephenate dehydrogenase: LDL77_12505.
  Isocitrate <=> Oxalosuccinate. Isocitrate + NADP+ <=> Oxalosuccinate + NADPH + H+ (R01899, EC 1.1.1.42). Catalysed by isocitrate dehydrogenase: LDL77_00070.
  Oxalosuccinate <=> 2-Oxoglutarate. Oxalosuccinate <=> 2-Oxoglutarate + CO2 (R00268, EC 1.1.1.42). Catalysed by isocitrate dehydrogenase: LDL77_00070.
  (S)-Malate <=> Fumarate. (S)-Malate <=> Fumarate + H2O (R01082, EC 4.2.1.2). Catalysed by fumarate hydratase, class II: fumC (LDL77_17565).
  D-Glucose 1-phosphate <=> alpha-D-Glucose 6-phosphate (R00959, EC 5.4.2.2). Catalysed by phosphoglucomutase: LDL77_00530.
  alpha-D-Glucose 6-phosphate <=> beta-D-Glucose 6-phosphate (R02739, EC 5.3.1.9). Catalysed by glucose-6-phosphate isomerase: pgi (LDL77_07525).
  beta-D-Glucose 6-phosphate <=> D-Glucono-1,5-lactone 6-phosphate. beta-D-Glucose 6-phosphate + NADP+ <=> D-Glucono-1,5-lactone 6-phosphate + NADPH + H+ (R02736, EC 1.1.1.363, 1.1.1.49). Catalysed by glucose-6-phosphate 1-dehydrogenase: zwf (LDL77_00335).
  D-Glucono-1,5-lactone 6-phosphate <=> 6-Phospho-D-gluconate. D-Glucono-1,5-lactone 6-phosphate + H2O <=> 6-Phospho-D-gluconate (R02035, EC 3.1.1.31). Catalysed by 6-phosphogluconolactonase: pgl (LDL77_00330); 6-phosphogluconolactonase: LDL77_09655.
  6-Phospho-D-gluconate <=> D-Ribulose 5-phosphate. 6-Phospho-D-gluconate + NADP+ <=> D-Ribulose 5-phosphate + CO2 + NADPH + H+ (R01528, EC 1.1.1.44). Catalysed by 6-phosphogluconate dehydrogenase: gndA (LDL77_00340).
  6-Phospho-D-gluconate <=> D-Ribulose 5-phosphate. 6-Phospho-D-gluconate + NAD+ <=> D-Ribulose 5-phosphate + CO2 + NADH + H+ (R10221, EC 1.1.1.343). Catalysed by 6-phosphogluconate dehydrogenase: gndA.
  beta-D-Glucose 6-phosphate <=> D-Glucono-1,5-lactone 6-phosphate. beta-D-Glucose 6-phosphate + NAD+ <=> D-Glucono-1,5-lactone 6-phosphate + NADH + H+ (R10907, EC 1.1.1.363). Catalysed by glucose-6-phosphate 1-dehydrogenase: zwf.
  alpha-D-Glucose 6-phosphate <=> beta-D-Fructose 6-phosphate (R02740, EC 5.3.1.9). Catalysed by glucose-6-phosphate isomerase: pgi.
  alpha-D-Glucose 6-phosphate <=> D-Fructose 6-phosphate (R13199, EC 5.3.1.9). Catalysed by glucose-6-phosphate isomerase: pgi.
  D-Glucose 1-phosphate <=> D-Glucose 6-phosphate (R08639, EC 5.4.2.2). Catalysed by phosphoglucomutase: LDL77_00530.
  D-Glucose 6-phosphate <=> D-Glucose. ATP + D-Glucose <=> ADP + D-Glucose 6-phosphate (R00299, EC 2.7.1.2). Catalysed by glucokinase: LDL77_01460, LDL77_11475, LDL77_16340.
  D-Glucono-1,5-lactone <=> D-Gluconic acid. D-Glucono-1,5-lactone + H2O <=> D-Gluconic acid (R01519, EC 3.1.1.17). Catalysed by gluconolactonase: LDL77_14005, LDL77_18680.
  D-Gluconic acid <=> 6-Phospho-D-gluconate. ATP + D-Gluconic acid <=> ADP + 6-Phospho-D-gluconate (R01737, EC 2.7.1.12). Catalysed by gluconokinase: LDL77_19690.
  D-Glucose <=> D-Glucono-1,5-lactone. D-Glucose + Ubiquinone <=> D-Glucono-1,5-lactone + Ubiquinol (R06620, EC 1.1.5.2). Catalysed by quinoprotein glucose dehydrogenase: LDL77_07395, LDL77_13995.
  D-Glucose 6-phosphate <=> D-Fructose 6-phosphate (R00771, EC 5.3.1.9). Catalysed by glucose-6-phosphate isomerase: pgi.
  Starch <=> D-Glucose 1-phosphate. Starch + Orthophosphate <=> Amylose + D-Glucose 1-phosphate (R02111, EC 2.4.1.1). Catalysed by glycogen phosphorylase: glgP (LDL77_01685).
  Starch <=> Maltose + Dextrin. Starch <=> Dextrin + Maltose (R02112, EC 3.2.1.1). Catalysed by alpha-amylase: LDL77_00200.
  Maltodextrin <=> Maltose. Maltodextrin + H2O <=> Maltose (R11262, EC 3.2.1.1). Catalysed by alpha-amylase: LDL77_00200.
  Succinate <=> Succinyl-CoA. ATP + Succinate + CoA <=> ADP + Orthophosphate + Succinyl-CoA (R00405, EC 6.2.1.5). Catalysed by succinyl-CoA synthetase alpha subunit: sucD (LDL77_18045); succinyl-CoA synthetase beta subunit: sucC (LDL77_03410).
  Succinate <=> Fumarate. Quinone + Succinate <=> Hydroquinone + Fumarate (R02164, EC 1.3.5.1). Catalysed by succinate dehydrogenase flavoprotein subunit: LDL77_09410; succinate dehydrogenase iron-sulfur subunit: LDL77_09405; succinate dehydrogenase cytochrome b subunit: LDL77_09415.
  L-Threonine <=> Glycine. L-Threonine <=> Glycine + Acetaldehyde (R00751, EC 4.1.2.48). Catalysed by threonine aldolase: LDL77_17595.
  L-Threonine <=> 2-Oxobutanoate. L-Threonine <=> 2-Oxobutanoate + Ammonia (R00996, EC 4.3.1.19). Catalysed by threonine dehydratase: LDL77_11395, ilvA.
  Links Echinenone and 3'-Hydroxyechinenone. Echinenone + 2 Reduced ferredoxin + H+ + Oxygen <=> 3'-Hydroxyechinenone + 2 Oxidized ferredoxin + H2O (R07561, EC 1.14.15.24). Catalysed by beta-carotene 3-hydroxylase: LDL77_13745.
  Links 3'-Hydroxyechinenone and Adonixanthin. 3'-Hydroxyechinenone + 2 Reduced ferredoxin + H+ + Oxygen <=> Adonixanthin + 2 Oxidized ferredoxin + H2O (R07569, EC 1.14.15.24). Catalysed by beta-carotene 3-hydroxylase: LDL77_13745.
  Echinenone <=> 3-Hydroxyechinenone. Echinenone + 2 Reduced ferredoxin + H+ + Oxygen <=> 3-Hydroxyechinenone + 2 Oxidized ferredoxin + H2O (R07562, EC 1.14.15.24). Catalysed by beta-carotene 3-hydroxylase: LDL77_13745.
  3-Hydroxyechinenone <=> Adonixanthin. 3-Hydroxyechinenone + 2 Reduced ferredoxin + H+ + Oxygen <=> Adonixanthin + 2 Oxidized ferredoxin + H2O (R07570, EC 1.14.15.24). Catalysed by beta-carotene 3-hydroxylase: LDL77_13745.
  Penicillin <=> 6-Aminopenicillanate. Penicillin + H2O <=> Carboxylate + 6-Aminopenicillanate (R02170, EC 3.5.1.11). Catalysed by penicillin G amidase: LDL77_18910.
  Penicillin <=> Penicilloic acid. Penicillin + H2O <=> Penicilloic acid (R06363, EC 3.5.2.6). Catalysed by beta-lactamase class A: LDL77_10345.
  Fe-coproporphyrin III <=> Coproporphyrin III. Fe-coproporphyrin III + 2 H+ <=> Coproporphyrin III + Fe2+ (R11329, EC 4.99.1.9). Catalysed by protoporphyrin/coproporphyrin ferrochelatase: hemH.
  Aminofructose 6-phosphate <=> Iminoerythrose 4-phosphate. Aminofructose 6-phosphate + D-Ribose 5-phosphate <=> Iminoerythrose 4-phosphate + Sedoheptulose 7-phosphate (R06590, EC 2.2.1.1). Catalysed by transketolase: LDL77_14080, LDL77_14085.
  AMP <=> ADP. ATP + AMP <=> 2 ADP (R00127, EC 2.7.4.3). Catalysed by adenylate kinase: LDL77_05280.
  IMP <=> 1-(5'-Phosphoribosyl)-5-formamido-4-imidazolecarboxamide. IMP + H2O <=> 1-(5'-Phosphoribosyl)-5-formamido-4-imidazolecarboxamide (R01127, EC 3.5.4.10). Catalysed by phosphoribosylaminoimidazolecarboxamide formyltransferase / IMP cyclohydrolase: purH (LDL77_06230).
  IMP <=> Xanthosine 5'-phosphate. IMP + NAD+ + H2O <=> Xanthosine 5'-phosphate + NADH + H+ (R01130, EC 1.1.1.205). Catalysed by IMP dehydrogenase: guaB (LDL77_03430).
  Xanthosine 5'-phosphate <=> Xanthosine. Xanthosine 5'-phosphate + H2O <=> Xanthosine + Orthophosphate (R02719, EC 3.1.3.5). Catalysed by 5'-nucleotidase: LDL77_19765; 5'/3'-nucleotidase: surE (LDL77_06270).
  Xanthosine <=> Xanthine. Xanthosine + Orthophosphate <=> Xanthine + alpha-D-Ribose 1-phosphate (R02297, EC 2.4.2.1). Catalysed by purine-nucleoside phosphorylase: LDL77_06560; purine-nucleoside phosphorylase: deoD (LDL77_13815).
  L-Asparagine <=> L-Aspartate. L-Asparagine + H2O <=> L-Aspartate + Ammonia (R00485, EC 3.5.1.1). Catalysed by L-asparaginase: LDL77_11565.
  Sulfate <=> Adenylyl sulfate. ATP + Sulfate <=> Diphosphate + Adenylyl sulfate (R00529, EC 2.7.7.4). Catalysed by sulfate adenylyltransferase subunit 1: LDL77_12410; sulfate adenylyltransferase subunit 2: cysD (LDL77_12405).
  L-Asparagine <=> L-Aspartate. ATP + L-Aspartate + L-Glutamine + H2O <=> AMP + Diphosphate + L-Asparagine + L-Glutamate (R00578, EC 6.3.5.4). Catalysed by asparagine synthase (glutamine-hydrolysing): asnB (LDL77_04205).
  N-Acetylornithine <=> L-Ornithine. N-Acetylornithine + H2O <=> Acetate + L-Ornithine (R00669, EC 3.5.1.16). Catalysed by acetylornithine deacetylase: LDL77_06650.
  5-Phosphoribosylamine <=> 5-Phospho-alpha-D-ribose 1-diphosphate. 5-Phosphoribosylamine + Diphosphate + L-Glutamate <=> L-Glutamine + 5-Phospho-alpha-D-ribose 1-diphosphate + H2O (R01072, EC 2.4.2.14). Catalysed by amidophosphoribosyltransferase: LDL77_07960.
  L-Leucine <=> 4-Methyl-2-oxopentanoate. L-Leucine + 2-Oxoglutarate <=> 4-Methyl-2-oxopentanoate + L-Glutamate (R01090, EC 2.6.1.42). Catalysed by branched-chain amino acid aminotransferase: LDL77_03770, LDL77_17300.
  Butanoyl-CoA <=> Crotonoyl-CoA. Butanoyl-CoA + FAD <=> FADH2 + Crotonoyl-CoA (R01175, EC 1.3.3.6). Catalysed by acyl-CoA oxidase: LDL77_11860.
  alpha-D-Glucose <=> beta-D-Glucose (R01602, EC 5.1.3.3). Catalysed by aldose 1-epimerase: LDL77_04690.
  beta-D-Glucose <=> beta-D-Glucose 6-phosphate. ATP + beta-D-Glucose <=> ADP + beta-D-Glucose 6-phosphate (R01600, EC 2.7.1.2). Catalysed by glucokinase: LDL77_01460, LDL77_11475, LDL77_16340.
  beta-D-Glucose <=> beta-D-Glucose 6-phosphate. Polyphosphate + beta-D-Glucose <=> Polyphosphate + beta-D-Glucose 6-phosphate (R02187, EC 2.7.1.63). Catalysed by polyphosphate glucokinase: LDL77_04265.
  alpha-D-Glucose <=> alpha-D-Glucose 6-phosphate. ATP + alpha-D-Glucose <=> ADP + alpha-D-Glucose 6-phosphate (R01786, EC 2.7.1.2). Catalysed by glucokinase: LDL77_01460, LDL77_11475, LDL77_16340.
  alpha-D-Glucose <=> alpha-D-Glucose 6-phosphate. Polyphosphate + alpha-D-Glucose <=> Polyphosphate + alpha-D-Glucose 6-phosphate (R02189, EC 2.7.1.63). Catalysed by polyphosphate glucokinase: LDL77_04265.
  N-Acetylornithine <=> N-Acetyl-L-glutamate 5-semialdehyde. N-Acetylornithine + 2-Oxoglutarate <=> N-Acetyl-L-glutamate 5-semialdehyde + L-Glutamate (R02283, EC 2.6.1.11). Catalysed by acetylornithine/N-succinyldiaminopimelate aminotransferase: LDL77_03045, LDL77_06630.
  Prunasin <=> Mandelonitrile. Prunasin + H2O <=> Mandelonitrile + D-Glucose (R02558, EC 3.2.1.21). Catalysed by beta-glucosidase: bglX, LDL77_16815.
  Prunasin <=> Amygdalin. Prunasin + D-Glucose <=> Amygdalin + H2O (R02985, EC 3.2.1.21). Catalysed by beta-glucosidase: bglX, LDL77_16815.
  (S)-3-Hydroxybutanoyl-CoA <=> Crotonoyl-CoA. (S)-3-Hydroxybutanoyl-CoA <=> Crotonoyl-CoA + H2O (R03026, EC 4.2.1.150). Catalysed by short-chain-enoyl-CoA hydratase: LDL77_09710.
  5-Phosphoribosylamine <=> 5'-Phosphoribosylglycinamide. ATP + 5-Phosphoribosylamine + Glycine <=> ADP + Orthophosphate + 5'-Phosphoribosylglycinamide (R04144, EC 6.3.4.13). Catalysed by phosphoribosylamine---glycine ligase: purD (LDL77_09145).
  5'-Phosphoribosylglycinamide <=> 5'-Phosphoribosyl-N-formylglycinamide. 10-Formyltetrahydrofolate + 5'-Phosphoribosylglycinamide <=> Tetrahydrofolate + 5'-Phosphoribosyl-N-formylglycinamide (R04325, EC 2.1.2.2). Catalysed by phosphoribosylglycinamide formyltransferase 1: purN (LDL77_07945), LDL77_17080.
  5'-Phosphoribosyl-N-formylglycinamide <=> 2-(Formamido)-N1-(5'-phosphoribosyl)acetamidine. ATP + 5'-Phosphoribosyl-N-formylglycinamide + L-Glutamine + H2O <=> ADP + Orthophosphate + 2-(Formamido)-N1-(5'-phosphoribosyl)acetamidine + L-Glutamate (R04463, EC 6.3.5.3). Catalysed by phosphoribosylformylglycinamidine synthase: purL (LDL77_00585).
  2-(Formamido)-N1-(5'-phosphoribosyl)acetamidine <=> Aminoimidazole ribotide. ATP + 2-(Formamido)-N1-(5'-phosphoribosyl)acetamidine <=> ADP + Orthophosphate + Aminoimidazole ribotide (R04208, EC 6.3.3.1). Catalysed by phosphoribosylformylglycinamidine cyclo-ligase: LDL77_03900.
  Aminoimidazole ribotide <=> 5-Carboxyamino-1-(5-phospho-D-ribosyl)imidazole. ATP + Aminoimidazole ribotide + HCO3- <=> ADP + Orthophosphate + 5-Carboxyamino-1-(5-phospho-D-ribosyl)imidazole (R07404, EC 6.3.4.18). Catalysed by 5-(carboxyamino)imidazole ribonucleotide synthase: LDL77_05285.
  5-Carboxyamino-1-(5-phospho-D-ribosyl)imidazole <=> 1-(5-Phospho-D-ribosyl)-5-amino-4-imidazolecarboxylate (R07405, EC 5.4.99.18). Catalysed by 5-(carboxyamino)imidazole ribonucleotide mutase: purE (LDL77_05290).
  1-(5-Phospho-D-ribosyl)-5-amino-4-imidazolecarboxylate <=> 1-(5'-Phosphoribosyl)-5-amino-4-(N-succinocarboxamide)-imidazole. ATP + 1-(5-Phospho-D-ribosyl)-5-amino-4-imidazolecarboxylate + L-Aspartate <=> ADP + Orthophosphate + 1-(5'-Phosphoribosyl)-5-amino-4-(N-succinocarboxamide)-imidazole (R04591, EC 6.3.2.6). Catalysed by phosphoribosylaminoimidazole-succinocarboxamide synthase: LDL77_03580.
  1-(5'-Phosphoribosyl)-5-amino-4-(N-succinocarboxamide)-imidazole <=> 1-(5'-Phosphoribosyl)-5-amino-4-imidazolecarboxamide. 1-(5'-Phosphoribosyl)-5-amino-4-(N-succinocarboxamide)-imidazole <=> Fumarate + 1-(5'-Phosphoribosyl)-5-amino-4-imidazolecarboxamide (R04559, EC 4.3.2.2). Catalysed by adenylosuccinate lyase: purB (LDL77_00260).
  1-(5'-Phosphoribosyl)-5-amino-4-imidazolecarboxamide <=> 1-(5'-Phosphoribosyl)-5-formamido-4-imidazolecarboxamide. 10-Formyltetrahydrofolate + 1-(5'-Phosphoribosyl)-5-amino-4-imidazolecarboxamide <=> Tetrahydrofolate + 1-(5'-Phosphoribosyl)-5-formamido-4-imidazolecarboxamide (R04560, EC 2.1.2.3). Catalysed by phosphoribosylaminoimidazolecarboxamide formyltransferase / IMP cyclohydrolase: purH.
  2-Octaprenyl-6-methoxy-1,4-benzoquinone <=> 2-Octaprenyl-3-methyl-6-methoxy-1,4-benzoquinone. 2-Octaprenyl-6-methoxy-1,4-benzoquinone + S-Adenosyl-L-methionine <=> 2-Octaprenyl-3-methyl-6-methoxy-1,4-benzoquinone + S-Adenosyl-L-homocysteine (R04990). Catalysed by demethylmenaquinone methyltransferase / 2-methoxy-6-polyprenyl-1,4-benzoquinol methylase: ubiE.
  D-Fructose <=> D-Fructose 6-phosphate. ATP + D-Fructose <=> ADP + D-Fructose 6-phosphate (R00760, EC 2.7.1.4). Catalysed by fructokinase: LDL77_07760.
  Sucrose <=> D-Fructose. Sucrose + H2O <=> D-Fructose + D-Glucose (R00801, EC 3.2.1.20). Catalysed by alpha-glucosidase: LDL77_14485.
  UDP-glucose <=> alpha,alpha'-Trehalose 6-phosphate. UDP-glucose + alpha-D-Glucose 6-phosphate <=> UDP + alpha,alpha'-Trehalose 6-phosphate (R02737, EC 2.4.1.15). Catalysed by trehalose 6-phosphate synthase/phosphatase: LDL77_00635.
  alpha,alpha'-Trehalose 6-phosphate <=> alpha,alpha-Trehalose. alpha,alpha'-Trehalose 6-phosphate + H2O <=> alpha,alpha-Trehalose + Orthophosphate (R02778, EC 3.1.3.12). Catalysed by trehalose 6-phosphate synthase/phosphatase: LDL77_00635.
  (S)-3-Methyl-2-oxopentanoic acid + Enzyme N6-(lipoyl)lysine <=> [Dihydrolipoyllysine-residue (2-methylpropanoyl)transferase] S-(2-methylbutanoyl)dihydrolipoyllysine + CO2 (R04225, EC 1.2.4.4). Catalysed by 2-oxoisovalerate dehydrogenase E1 component: LDL77_18525.
  Prephytoene diphosphate <=> all-trans-Phytoene + Diphosphate (R07270, EC 2.5.1.32). Catalysed by 15-cis-phytoene synthase: LDL77_13750.
  Enzyme N6-(dihydrolipoyl)lysine + NAD+ <=> Enzyme N6-(lipoyl)lysine + NADH + H+ (R07618, EC 1.8.1.4). Catalysed by dihydrolipoyl dehydrogenase: lpdA.

## Other genes on the map
  ppdK (LDL77_16530): pyruvate, phosphate dikinase [K01006; EC 2.7.9.1]
  LDL77_18240: carbon-nitrogen hydrolase [K12251; EC 3.5.1.53]
  LDL77_06780: VCBS repeat-containing protein [K21162]
  LDL77_06785: VCBS repeat-containing protein [K21162]
  LDL77_16855: VCBS repeat-containing protein [K21162]

## Modules complete in this genome
  Lysine biosynthesis, DAP aminotransferase pathway, aspartate => lysine (M00527)
  Valine/isoleucine biosynthesis, pyruvate => valine / 2-oxobutanoate => isoleucine (M00019)
  Tryptophan biosynthesis, chorismate => tryptophan (M00023)
  C10-C20 isoprenoid biosynthesis, bacteria (M00364)
  Histidine biosynthesis, PRPP => histidine (M00026)
  Pantothenate biosynthesis, valine/L-aspartate => pantothenate (M00119)
  Threonine biosynthesis, aspartate => homoserine => threonine (M00018)
  Heme biosynthesis, plants and bacteria, glutamate => heme (M00121)
  Lycopene biosynthesis, geranylgeranyl-PP => lycopene (M00097)
  Leucine biosynthesis, 2-oxoisovalerate => 2-oxoisocaproate (M00432)
  dTDP-L-Rha biosynthesis, Glc-1P => dTDP-L-Rha (M00793)
  Zeaxanthin biosynthesis, lycopene => beta-carotene => zeaxanthin (M01045)
